One subsystem of rsol (cdanielmachado/carveme), a genome-scale metabolic model of an organism or community that the file does not name: 3 reactions and 5 genes.
The model file names no subsystems; reactions are grouped by the subsystem or pathway that their identifiers have in BiGG, VMH, KEGG or MetaCyc, so a group may be only a fragment of its pathway.

- H+ [periplasm] + 3 Hydroxyphenylacetic acid [periplasm] => H+ [cytosol] + 3 Hydroxyphenylacetic acid [cytosol]. HPA permease, encoded by WP_011002275.1 or WP_011002558.1 or WP_043876914.1.
- H+ + NADH + O2 + 3 Hydroxyphenylacetic acid => H2O + NAD+ + 3-4-Dihydroxyphenylacetate in the cytosol. HPA monooxygenase (EC 1.14.14.9), encoded by WP_011000067.1.
- Phenylacetic acid [extracellular space] <=> Phenylacetic acid [periplasm]. Phenylacetic acid transport via outer membrane porin, encoded by WP_011004350.1.

Genes: WP_011002275.1, WP_011002558.1, WP_043876914.1, WP_011000067.1, WP_011004350.1

Subsystem: Aromatic Acid Breakdown